reductive acetyl coenzyme A pathway I (homoacetogenic bacteria) in an organism or community that the file does not name
Subsystem of Rectum.out.p_ctg.gfa.seq.fa.len.circular.fa.160 (ParkinsonLab/ChickenGIT_modeling), a genome-scale metabolic model of an organism or community that the file does not name. It holds 3 reactions and 2 genes.

reaction | equation | compartment | EC | gene rule | PMID
rxn00690_c0: Formate:tetrahydrofolate ligase (ADP-forming) | ATP + Formate + Tetrahydrofolate -> ADP + Phosphate + 10-Formyltetrahydrofolate | cytosol | 6.3.4.3 | Rectum_out_p_ctg_gfa_seq_fa_len_circular_1732708_1731041 | -
rxn01211_c0: 5,10-Methenyltetrahydrofolate 5-hydrolase(decyclizing) | H2O + 5-10-Methenyltetrahydrofolate <-> H+ + 10-Formyltetrahydrofolate | cytosol | 3.5.4.9 | Rectum_out_p_ctg_gfa_seq_fa_len_circular_310218_311048 | -
rxn00907_c0: 5,10-methylenetetrahydrofolate:NADP+ oxidoreductase | NADP + 5-10-Methylenetetrahydrofolate <-> NADPH + 5-10-Methenyltetrahydrofolate | cytosol | 1.5.1.5 | Rectum_out_p_ctg_gfa_seq_fa_len_circular_310218_311048 | -